ReBMGly (HelgeMonsson/MasterThesis): Glyoxylate Metabolism
Organism: Escherichia coli str. K-12 substr. MG1655
5 reactions and 4 genes.
The model file names no subsystems; reactions are grouped by the subsystem or pathway that their identifiers have in BiGG, VMH, KEGG or MetaCyc, so a group may be only a fragment of its pathway.

reaction | equation | compartment | EC | gene rule | PMID
DHGLYH: Dehydroglycine Hydratase | Dehydroglycine + H2O + H+ -> Glyoxylate + Ammonium | cytosol | - | none (spontaneous) | -
GLXCL: Glyoxalate carboligase | 2 Glyoxylate + H+ -> 2-Hydroxy-3-oxopropanoate + CO2 | cytosol | 4.1.1.47 | gcl [b0507] | -
GLYCLTDx: Glycolate dehydrogenase (NAD) | Glyoxylate + H+ + NADH -> Glycolate + NAD+ | cytosol | 1.1.1.26, 1.1.1.29, 1.1.1.79 | ghrB [b3553] or ghrA [b1033] | -
GLYCLTDy: Glycolate dehydrogenase (NADP) | Glyoxylate + H+ + NADPH -> Glycolate + NADP+ | cytosol | 1.1.1.79 | ghrA [b1033] or ghrB [b3553] | -
GLYCK: Glycerate kinase | ATP + (R)-Glycerate -> 3-Phospho-D-glycerate + ADP + H+ | cytosol | 2.7.1.31 | glxK [b0514] | -